One subsystem of Model Exported from COBRA Toolbox (felipeg210303/Bacillus_GEMs_Paper), a genome-scale metabolic model of an organism or community that the file does not name: 284 reactions and 3 genes (part 2 of 2).

142. Dipeptide transport via ABC system gly-gln
   ATP [cytoplasm] + Gly-Gln [extracellular space] + H2O [cytoplasm] → ADP [cytoplasm] + Gly-Gln [cytoplasm] + H+ [cytoplasm] + Phosphate [cytoplasm]

143. Tripeptide transport
   ATP [cytoplasm] + Glycine-glycine-glutamine tripeptide [extracellular space] + H2O [cytoplasm] → ADP [cytoplasm] + Glycine-glycine-glutamine tripeptide [cytoplasm] + H+ [cytoplasm] + Phosphate [cytoplasm]

144. Gly-Leu ABC transporters
   ATP [cytoplasm] + Gly-Leu [extracellular space] + H2O [cytoplasm] → ADP [cytoplasm] + Gly-Leu [cytoplasm] + Phosphate [cytoplasm]

145. Dipeptide transport via ABC system gly-met
   ATP [cytoplasm] + Gly-Met [extracellular space] + H2O [cytoplasm] → ADP [cytoplasm] + Gly-Met [cytoplasm] + H+ [cytoplasm] + Phosphate [cytoplasm]

146. Gly-Phe ABC transporters
   ATP [cytoplasm] + Gly-Phe [extracellular space] + H2O [cytoplasm] → ADP [cytoplasm] + Gly-Phe [cytoplasm] + Phosphate [cytoplasm]

147. Tripeptide transport
   ATP [cytoplasm] + H2O [cytoplasm] + Lysine-glutamine-glycine tripeptide [extracellular space] → ADP [cytoplasm] + H+ [cytoplasm] + Lysine-glutamine-glycine tripeptide [cytoplasm] + Phosphate [cytoplasm]

148. L asparagine reversible transport via proton symport
   L-Asparagine [extracellular space] + H+ [extracellular space] → L-Asparagine [cytoplasm] + H+ [cytoplasm]

149. 3 aminobutyrate transport in via proton symport
   3 aminobutanoic acid [extracellular space] + H+ [extracellular space] → 3 aminobutanoic acid [cytoplasm] + H+ [cytoplasm]

150. 4 aminobutyrate reversible transport in via proton symport
   4-Aminobutanoate [extracellular space] + H+ [extracellular space] → 4-Aminobutanoate [cytoplasm] + H+ [cytoplasm]

151. Beta Alanine transport in via proton symport
   Beta-Alanine [extracellular space] + H+ [extracellular space] → Beta-Alanine [cytoplasm] + H+ [cytoplasm]

152. L serine reversible transport via proton symport
   H+ [extracellular space] + L-Serine [extracellular space] ⇌ H+ [cytoplasm] + L-Serine [cytoplasm]

153. Arsenite transporter via sodium antiport
   Arsenite [cytoplasm] + Sodium [extracellular space] → Arsenite [extracellular space] + Sodium [cytoplasm]

154. Antimonite  transporter via uniport
   Antimonite [cytoplasm] → Antimonite [extracellular space]

155. Ferroxamine transport via ABC system
   ATP [cytoplasm] + Ferroxamine [extracellular space] + H2O [cytoplasm] → ADP [cytoplasm] + Ferroxamine [cytoplasm] + H+ [cytoplasm] + Phosphate [cytoplasm]

156. Iron  III  dicitrate transport via ABC system
   ATP [cytoplasm] + 2 Citrate [extracellular space] + Iron (Fe3+) [extracellular space] + H2O [cytoplasm] → ADP [cytoplasm] + 2 Citrate [cytoplasm] + Iron (Fe3+) [cytoplasm] + H+ [cytoplasm] + Phosphate [cytoplasm]

157. Manganese transport in via proton symport
   H+ [extracellular space] + Manganese [extracellular space] → H+ [cytoplasm] + Manganese [cytoplasm]

158. D-aspartate transport, extracellular
   D-Aspartate [cytoplasm] ⇌ D-Aspartate [extracellular space]

159. Aspartate transport via proton symport (2 H)
   L-Aspartate [extracellular space] + 2 H+ [extracellular space] → L-Aspartate [cytoplasm] + 2 H+ [cytoplasm]

160. L-aspartate uptake via facillitated diffusion
   L-Aspartate [extracellular space] ⇌ L-Aspartate [cytoplasm]

161. Orotate transport via proton symport (2 H)
   2 H+ [extracellular space] + Orotate [extracellular space] → 2 H+ [cytoplasm] + Orotate [cytoplasm]

162. L malate reversible transport via proton symport
   H+ [extracellular space] + L-Malate [extracellular space] → H+ [cytoplasm] + L-Malate [cytoplasm]

163. L glutamate transport via proton symport  reversible
   L-Glutamate [extracellular space] + H+ [extracellular space] → L-Glutamate [cytoplasm] + H+ [cytoplasm]

164. Deoxyuridine transport in via proton symport
   Deoxyuridine [extracellular space] + H+ [extracellular space] → Deoxyuridine [cytoplasm] + H+ [cytoplasm]

165. Cytidine transport in via sodium symport
   Cytidine [extracellular space] + Sodium [extracellular space] → Cytidine [cytoplasm] + Sodium [cytoplasm]

166. Thymidine transport in via sodium symport
   Sodium [extracellular space] + Thymidine [extracellular space] → Sodium [cytoplasm] + Thymidine [cytoplasm]

167. Uridine transport in via sodium symport
   Sodium [extracellular space] + Uridine [extracellular space] → Sodium [cytoplasm] + Uridine [cytoplasm]

168. Deoxycytidine transport in via proton symport
   Deoxycytidine [extracellular space] + H+ [extracellular space] → Deoxycytidine [cytoplasm] + H+ [cytoplasm]

169. Uridine transport in via proton symport
   H+ [extracellular space] + Uridine [extracellular space] → H+ [cytoplasm] + Uridine [cytoplasm]

170. Puromycin efflux  via ABC system
   ATP [cytoplasm] + H2O [cytoplasm] + Puromycin [cytoplasm] → ADP [cytoplasm] + H+ [cytoplasm] + Phosphate [cytoplasm] + Puromycin [extracellular space]

171. L lysine transport out via proton antiport reversible
   H+ [extracellular space] + L-Lysine [cytoplasm] ⇌ H+ [cytoplasm] + L-Lysine [extracellular space]

172. Sodium transport out via ABC system, EC 3.6.3.15, 3.6.3.7
   ATP [cytoplasm] + H2O [cytoplasm] + Sodium [cytoplasm] → ADP [cytoplasm] + H+ [cytoplasm] + Sodium [extracellular space] + Phosphate [cytoplasm]

173. Arsenite efflux via ATP hydrolysis
   Arsenite [cytoplasm] + ATP [cytoplasm] + H2O [cytoplasm] → ADP [cytoplasm] + Arsenite [extracellular space] + H+ [cytoplasm] + Phosphate [cytoplasm]

174. Adenosine transport in via proton symport
   Adenosine [extracellular space] + H+ [extracellular space] ⇌ Adenosine [cytoplasm] + H+ [cytoplasm]

175. Cytosine transport in via proton symport
   Cytosine [extracellular space] + H+ [extracellular space] → Cytosine [cytoplasm] + H+ [cytoplasm]

176. Guanosine transport in via proton symport
   Guanosine [extracellular space] + H+ [extracellular space] ⇌ Guanosine [cytoplasm] + H+ [cytoplasm]

177. Inosine transport in via proton symport
   H+ [extracellular space] + Inosine [extracellular space] ⇌ H+ [cytoplasm] + Inosine [cytoplasm]

178. Xanthosine transport in via proton symport
   H+ [extracellular space] + Xanthosine [extracellular space] ⇌ H+ [cytoplasm] + Xanthosine [cytoplasm]

179. Ammonia reversible transport
   Ammonium [extracellular space] ⇌ Ammonium [cytoplasm]

180. Arsenite transporter via uniport
   Arsenite [cytoplasm] → Arsenite [extracellular space]

181. Lactose transport via ABC system (import)
   ATP [cytoplasm] + H2O [cytoplasm] + Lactose [extracellular space] → ADP [cytoplasm] + H+ [cytoplasm] + Lactose [cytoplasm] + Phosphate [cytoplasm]

182. Ethanolamine transport inout via proton symport
   Ethanolamine [extracellular space] + H+ [extracellular space] ⇌ Ethanolamine [cytoplasm] + H+ [cytoplasm]

183. D-glucose transport in via proton symport
   D-Glucose [extracellular space] + H+ [extracellular space] → D-Glucose [cytoplasm] + H+ [cytoplasm]

184. D mannose transport in via proton symport
   H+ [extracellular space] + D-Mannose [extracellular space] → H+ [cytoplasm] + D-Mannose [cytoplasm]

185. D-galacturonate transport via proton symport, reversible
   D-Galacturonate [extracellular space] + H+ [extracellular space] → D-Galacturonate [cytoplasm] + H+ [cytoplasm]

186. D-glucuronate transport via proton symport, reversible
   D-Glucuronate [extracellular space] + H+ [extracellular space] → D-Glucuronate [cytoplasm] + H+ [cytoplasm]

187. D lactate transport via proton symport
   H+ [extracellular space] + D-Lactate [extracellular space] ⇌ H+ [cytoplasm] + D-Lactate [cytoplasm]

188. Glycolate transport via proton symport, reversible
   Glycolate [extracellular space] + H+ [extracellular space] ⇌ Glycolate [cytoplasm] + H+ [cytoplasm]

189. D sorbitol transport in via proton symport
   H+ [extracellular space] + D-Sorbitol [extracellular space] → H+ [cytoplasm] + D-Sorbitol [cytoplasm]

190. Uracil transport in via proton symport
   H+ [extracellular space] + Uracil [extracellular space] ⇌ H+ [cytoplasm] + Uracil [cytoplasm]

191. Arsenobetaine transport in via proton symport
   ARSENOBETAINE [extracellular space] + H+ [extracellular space] → ARSENOBETAINE [cytoplasm] + H+ [cytoplasm]

192. L isoleucine reversible transport via proton symport
   H+ [extracellular space] + L-Isoleucine [extracellular space] → H+ [cytoplasm] + L-Isoleucine [cytoplasm]

193. L valine reversible transport via proton symport
   H+ [extracellular space] + L-Valine [extracellular space] → H+ [cytoplasm] + L-Valine [cytoplasm]

194. L-arabinose transport via ABC system, EC 3.6.3.17
   L-Arabinose [extracellular space] + ATP [cytoplasm] + H2O [cytoplasm] → ADP [cytoplasm] + L-Arabinose [cytoplasm] + H+ [cytoplasm] + Phosphate [cytoplasm]

195. Sodium proton antiporter  HNA is 11
   H+ [extracellular space] + Sodium [cytoplasm] → H+ [cytoplasm] + Sodium [extracellular space]

196. sodium/alanine symporter family protein
   L-Alanine [extracellular space] + Sodium [extracellular space] ⇌ L-Alanine [cytoplasm] + Sodium [cytoplasm]

197. L alanine reversible transport via proton symport
   L-Alanine [extracellular space] + H+ [extracellular space] → L-Alanine [cytoplasm] + H+ [cytoplasm]

198. D-alanine transport via proton symport
   D-Alanine [extracellular space] + H+ [extracellular space] → D-Alanine [cytoplasm] + H+ [cytoplasm]

199. Bile acid transport in via sodium symport
   Bile acid [extracellular space] + Sodium [extracellular space] → Bile acid [cytoplasm] + Sodium [cytoplasm]

200. Sulfate transport in via proton symport
   H+ [extracellular space] + Sulfate [extracellular space] → H+ [cytoplasm] + Sulfate [cytoplasm]

201. Nitrate transport in via proton symport
   H+ [extracellular space] + Nitrate [extracellular space] → H+ [cytoplasm] + Nitrate [cytoplasm]

202. Pantothenate reversible transport via proton symport
   H+ [extracellular space] + (R)-Pantothenate [extracellular space] ⇌ H+ [cytoplasm] + (R)-Pantothenate [cytoplasm]

203. Spermidine transport in via proton antiport
   H+ [cytoplasm] + Spermidine [extracellular space] ⇌ H+ [extracellular space] + Spermidine [cytoplasm]

204. Tetracyline/H+ Antiport
   H+ [extracellular space] + Tetracycline [cytoplasm] → H+ [cytoplasm] + Tetracycline [extracellular space]

205. 2-dehydro-3-deoxy-D-gluconate transport via proton symport, reversible
   2-Dehydro-3-deoxy-D-gluconate [extracellular space] + H+ [extracellular space] ⇌ 2-Dehydro-3-deoxy-D-gluconate [cytoplasm] + H+ [cytoplasm]

206. D-fructuronate transport via proton symport, reversible
   D-Fructuronate [extracellular space] + H+ [extracellular space] ⇌ D-Fructuronate [cytoplasm] + H+ [cytoplasm]

207. 5-Dehydro-D-gluconate transport via proton symport, reversible
   5-Dehydro-D-gluconate [extracellular space] + H+ [extracellular space] ⇌ 5-Dehydro-D-gluconate [cytoplasm] + H+ [cytoplasm]

208. D gluconate transport via proton symport
   D-Gluconate [extracellular space] + H+ [extracellular space] → D-Gluconate [cytoplasm] + H+ [cytoplasm]

209. L proline reversible transport via proton symport
   H+ [extracellular space] + L-Proline [extracellular space] → H+ [cytoplasm] + L-Proline [cytoplasm]

210. Inositol transport in via proton symport
   H+ [extracellular space] + Myo-Inositol [extracellular space] → H+ [cytoplasm] + Myo-Inositol [cytoplasm]

211. L-arabinose transport via proton symport
   L-Arabinose [extracellular space] + H+ [extracellular space] → L-Arabinose [cytoplasm] + H+ [cytoplasm]

212. L-Lyxose transport (transport mechanism unknown - evidence from biolog data)
   L-Lyxose [extracellular space] → L-Lyxose [cytoplasm]

213. D-xylose transport in via proton symport
   H+ [extracellular space] + D-Xylose [extracellular space] → H+ [cytoplasm] + D-Xylose [cytoplasm]

214. Phosphate transport via ABC system, EC 3.6.3.27
   ATP [cytoplasm] + H2O [cytoplasm] + Phosphate [extracellular space] → ADP [cytoplasm] + H+ [cytoplasm] + 2 Phosphate [cytoplasm]

215. Formate transport in via proton symport
   Formate [extracellular space] + H+ [extracellular space] ⇌ Formate [cytoplasm] + H+ [cytoplasm]

216. L-arginine transport via ABC system, EC 3.6.3.21
   L-Arginine [extracellular space] + ATP [cytoplasm] + H2O [cytoplasm] → ADP [cytoplasm] + L-Arginine [cytoplasm] + H+ [cytoplasm] + Phosphate [cytoplasm]

217. Ferric iron uptake, plasma membrane
   Iron (Fe3+) [extracellular space] → Iron (Fe3+) [cytoplasm]

218. Deoxyribose transport via ABC system
   ATP [cytoplasm] + Deoxyribose [extracellular space] + H2O [cytoplasm] → ADP [cytoplasm] + Deoxyribose [cytoplasm] + H+ [cytoplasm] + Phosphate [cytoplasm]

219. Cadmium transport out via ABC system, EC 3.6.3.3, 3.6.3.46
   ATP [cytoplasm] + Cadmium [cytoplasm] + H2O [cytoplasm] → ADP [cytoplasm] + Cadmium [extracellular space] + H+ [cytoplasm] + Phosphate [cytoplasm]

220. Phosphate reversible transport via symport
   H+ [extracellular space] + Phosphate [extracellular space] ⇌ H+ [cytoplasm] + Phosphate [cytoplasm]

221. Iron (II) transport via ABC system
   ATP [cytoplasm] + Fe2+ [extracellular space] + H2O [cytoplasm] → ADP [cytoplasm] + Fe2+ [cytoplasm] + H+ [cytoplasm] + Phosphate [cytoplasm]

222. Galactarate transport in via proton symport
   D Galactarate [extracellular space] + H+ [extracellular space] → D Galactarate [cytoplasm] + H+ [cytoplasm]

223. D-glucarate transport via proton symport, reversible
   D-Glucarate [extracellular space] + H+ [extracellular space] → D-Glucarate [cytoplasm] + H+ [cytoplasm]

224. Butanesulfonate transport via ABC system
   ATP [cytoplasm] + Butanesulfonate [extracellular space] + H2O [cytoplasm] → ADP [cytoplasm] + Butanesulfonate [cytoplasm] + H+ [cytoplasm] + Phosphate [cytoplasm]

225. Ethanesulfonate transport via ABC system
   ATP [cytoplasm] + Ethanesulfonate [extracellular space] + H2O [cytoplasm] → ADP [cytoplasm] + Ethanesulfonate [cytoplasm] + H+ [cytoplasm] + Phosphate [cytoplasm]

226. Hexanesulfonate transport via ABC system
   ATP [cytoplasm] + H2O [cytoplasm] + Hexanesulfonate [extracellular space] → ADP [cytoplasm] + H+ [cytoplasm] + Hexanesulfonate [cytoplasm] + Phosphate [cytoplasm]

227. Isethionate transport via ABC system
   ATP [cytoplasm] + H2O [cytoplasm] + Isethionate [extracellular space] → ADP [cytoplasm] + H+ [cytoplasm] + Isethionate [cytoplasm] + Phosphate [cytoplasm]

228. Cysteate transport via ABC system
   L-Cysteate [extracellular space] + ATP [cytoplasm] + H2O [cytoplasm] → L-Cysteate [cytoplasm] + ADP [cytoplasm] + H+ [cytoplasm] + Phosphate [cytoplasm]

229. MOPS transport via ABC system
   ATP [cytoplasm] + H2O [cytoplasm] + MOPS [extracellular space] → ADP [cytoplasm] + H+ [cytoplasm] + MOPS [cytoplasm] + Phosphate [cytoplasm]

230. Methanesulfonate transport via ABC system
   ATP [cytoplasm] + H2O [cytoplasm] + Methanesulfonate [extracellular space] → ADP [cytoplasm] + H+ [cytoplasm] + Methanesulfonate [cytoplasm] + Phosphate [cytoplasm]

231. Sulfoacetate transport via ABC system
   ATP [cytoplasm] + H2O [cytoplasm] + Sulfoacetate [extracellular space] → ADP [cytoplasm] + H+ [cytoplasm] + Phosphate [cytoplasm] + Sulfoacetate [cytoplasm]

232. Taurine transport via ABC system, EC 3.6.3.36
   ATP [cytoplasm] + H2O [cytoplasm] + Taurine [extracellular space] → ADP [cytoplasm] + H+ [cytoplasm] + Phosphate [cytoplasm] + Taurine [cytoplasm]

233. Mercury transport
   Mercury charged 2 [extracellular space] ⇌ Mercury charged 2 [cytoplasm]

234. Phosphate transport in/out via three Na+ symporter
   3 Sodium [extracellular space] + Phosphate [extracellular space] → 3 Sodium [cytoplasm] + Phosphate [cytoplasm]

235. Tripeptide Opp3 transport
   ATP [cytoplasm] + H2O [cytoplasm] + Proline-histidine-glutamine tripeptide [extracellular space] → ADP [cytoplasm] + H+ [cytoplasm] + Phosphate [cytoplasm] + Proline-histidine-glutamine tripeptide [cytoplasm]

236. Dipeptide transport via ABC system  ala asp
   Ala L asp L [extracellular space] + ATP [cytoplasm] + H2O [cytoplasm] → ADP [cytoplasm] + Ala L asp L [cytoplasm] + H+ [cytoplasm] + Phosphate [cytoplasm]

237. Dipeptide transport via ABC system  gly glu
   ATP [cytoplasm] + Gly-Glu [extracellular space] + H2O [cytoplasm] → ADP [cytoplasm] + Gly-Glu [cytoplasm] + H+ [cytoplasm] + Phosphate [cytoplasm]

238. Dipeptide transport via ABC system  met ala
   ATP [cytoplasm] + H2O [cytoplasm] + Met-Ala [extracellular space] → ADP [cytoplasm] + H+ [cytoplasm] + Met-Ala [cytoplasm] + Phosphate [cytoplasm]

239. Dipeptide transport via ABC system  gly asp
   ATP [cytoplasm] + Gly-Asp [extracellular space] + H2O [cytoplasm] → ADP [cytoplasm] + Gly-Asp [cytoplasm] + H+ [cytoplasm] + Phosphate [cytoplasm]

240. Dipeptide transport via ABC system  gly pro L
   ATP [cytoplasm] + Gly-Pro [extracellular space] + H2O [cytoplasm] → ADP [cytoplasm] + Gly-Pro [cytoplasm] + H+ [cytoplasm] + Phosphate [cytoplasm]

241. Dipeptide transport via ABC system  cgly
   ATP [cytoplasm] + Cys Gly [extracellular space] + H2O [cytoplasm] → ADP [cytoplasm] + Cys Gly [cytoplasm] + H+ [cytoplasm] + Phosphate [cytoplasm]

242. Dipeptide transport via ABC system  ala glu
   Ala L glu L [extracellular space] + ATP [cytoplasm] + H2O [cytoplasm] → ADP [cytoplasm] + Ala L glu L [cytoplasm] + H+ [cytoplasm] + Phosphate [cytoplasm]

243. Dipeptide transport via ABC system  ala gly
   L-alanylglycine [extracellular space] + ATP [cytoplasm] + H2O [cytoplasm] → ADP [cytoplasm] + L-alanylglycine [cytoplasm] + H+ [cytoplasm] + Phosphate [cytoplasm]

244. Dipeptide transport via ABC system  ala his
   Ala-His [extracellular space] + ATP [cytoplasm] + H2O [cytoplasm] → ADP [cytoplasm] + Ala-His [cytoplasm] + H+ [cytoplasm] + Phosphate [cytoplasm]

245. Dipeptide transport via ABC system  ala leu
   Ala-Leu [extracellular space] + ATP [cytoplasm] + H2O [cytoplasm] → ADP [cytoplasm] + Ala-Leu [cytoplasm] + H+ [cytoplasm] + Phosphate [cytoplasm]

246. Dipeptide transport via ABC system  gly asn
   ATP [cytoplasm] + Gly-Asn [extracellular space] + H2O [cytoplasm] → ADP [cytoplasm] + Gly-Asn [cytoplasm] + H+ [cytoplasm] + Phosphate [cytoplasm]

247. Dipeptide transport via ABC system  gly gln
   ATP [cytoplasm] + Gly-Gln [extracellular space] + H2O [cytoplasm] → ADP [cytoplasm] + Gly-Gln [cytoplasm] + H+ [cytoplasm] + Phosphate [cytoplasm]

248. Molybdate transport via ABC system, EC 3.6.3.29
   ATP [cytoplasm] + H2O [cytoplasm] + Molybdate [extracellular space] → ADP [cytoplasm] + H+ [cytoplasm] + Molybdate [cytoplasm] + Phosphate [cytoplasm]

249. Manganese transport via ABC system, EC 3.6.3.35
   ATP [cytoplasm] + H2O [cytoplasm] + Manganese [extracellular space] → ADP [cytoplasm] + H+ [cytoplasm] + Manganese [cytoplasm] + Phosphate [cytoplasm]

250. Chromate transport out via proton antiport
   Chromate [cytoplasm] + H+ [extracellular space] → Chromate [extracellular space] + H+ [cytoplasm]

251. L-cysteine uptake via ABC system, EC 3.6.3.21
   ATP [cytoplasm] + L-Cysteine [extracellular space] + H2O [cytoplasm] → ADP [cytoplasm] + L-Cysteine [cytoplasm] + H+ [cytoplasm] + Phosphate [cytoplasm]

252. Cadminum transport out via antiport
   Cadmium [cytoplasm] + H+ [extracellular space] + Potassium [extracellular space] → Cadmium [extracellular space] + H+ [cytoplasm] + Potassium [cytoplasm]

253. Potassium transport out via proton antiport
   H+ [extracellular space] + Potassium [cytoplasm] → H+ [cytoplasm] + Potassium [extracellular space]

254. Potassium reversible transport  via proton symport
   H+ [extracellular space] + Potassium [extracellular space] → H+ [cytoplasm] + Potassium [cytoplasm]

255. Ammonium transport out via K+ antiport
   Potassium [cytoplasm] + Ammonium [extracellular space] → Potassium [extracellular space] + Ammonium [cytoplasm]

256. Zinc transport out via antiport
   H+ [extracellular space] + Potassium [extracellular space] + Zinc [cytoplasm] → H+ [cytoplasm] + Potassium [cytoplasm] + Zinc [extracellular space]

257. Potassium transport via uniport (facilitated diffusion)
   Potassium [extracellular space] ⇌ Potassium [cytoplasm]

258. Citrate transport in via Zn complex
   Citrate [extracellular space] + H+ [extracellular space] + Zinc [extracellular space] → Citrate [cytoplasm] + H+ [cytoplasm] + Zinc [cytoplasm]

259. Zinc transport via ABC system, EC 3.6.3.5
   ATP [cytoplasm] + H2O [cytoplasm] + Zinc [extracellular space] → ADP [cytoplasm] + H+ [cytoplasm] + Phosphate [cytoplasm] + Zinc [cytoplasm]

260. Nitrite transport, extracellular
   Nitrite [cytoplasm] → Nitrite [extracellular space]

261. Nitrite transport in via proton symport, reversible
   H+ [extracellular space] + Nitrite [extracellular space] → H+ [cytoplasm] + Nitrite [cytoplasm]

262. Nitrate transport in via nitrite antiport
   Nitrite [cytoplasm] + Nitrate [extracellular space] → Nitrite [extracellular space] + Nitrate [cytoplasm]

263. Nitrite transport out via proton antiport
   H+ [extracellular space] + Nitrite [cytoplasm] → H+ [cytoplasm] + Nitrite [extracellular space]

264. Acetate reversible transport via proton symport
   Acetate [extracellular space] + H+ [extracellular space] ⇌ Acetate [cytoplasm] + H+ [cytoplasm]
   Genes: 495

265. Citrate transport via acetate antiport
   Acetate [cytoplasm] + Citrate [extracellular space] → Acetate [extracellular space] + Citrate [cytoplasm]

266. L methionine transport out via proton antiport
   H+ [extracellular space] + L-Methionine [cytoplasm] → H+ [cytoplasm] + L-Methionine [extracellular space]

267. L-methionine transport via ABC system
   ATP [cytoplasm] + H2O [cytoplasm] + L-Methionine [extracellular space] → ADP [cytoplasm] + H+ [cytoplasm] + L-Methionine [cytoplasm] + Phosphate [cytoplasm]

268. Arsenic efflux pump protein;Arsenical-resistance protein ACR3(BSU25790);Arsenical pump membrane protein(BSU36030)
   Arsenate [extracellular space] → Arsenate [cytoplasm]

269. Arsenate transporter
   Arsenate [cytoplasm] + Sodium [extracellular space] → Arsenate [extracellular space] + Sodium [cytoplasm]

270. Arsenate transporter
   Arsenate [extracellular space] → Arsenate [cytoplasm]

271. Substrate-specific component BioY of biotin ECF transporter
   ATP [cytoplasm] + Biotin [extracellular space] + H2O [cytoplasm] → ADP [cytoplasm] + Biotin [cytoplasm] + H+ [cytoplasm] + Phosphate [cytoplasm]

272. Substrate-specific component BioY of biotin ECF transporter
   ATP [cytoplasm] + Biotin [cytoplasm] + H2O [cytoplasm] → ADP [cytoplasm] + Biotin [extracellular space] + H+ [cytoplasm] + Phosphate [cytoplasm]

273. Citrate transport in via Ca complex
   Calcium [extracellular space] + Citrate [extracellular space] + H+ [extracellular space] → Calcium [cytoplasm] + Citrate [cytoplasm] + H+ [cytoplasm]

274. Calcium transport inout via proton antiporter
   Calcium [cytoplasm] + H+ [extracellular space] ⇌ Calcium [extracellular space] + H+ [cytoplasm]

275. Calcium efflux  via ABC system, EC 3.6.3, 3.6.3.8
   ATP [cytoplasm] + Calcium [cytoplasm] + H2O [cytoplasm] → ADP [cytoplasm] + Calcium [extracellular space] + H+ [cytoplasm] + Phosphate [cytoplasm]

276. Citrate transport in via Mg complex
   Citrate [extracellular space] + H+ [extracellular space] + Magnesium [extracellular space] → Citrate [cytoplasm] + H+ [cytoplasm] + Magnesium [cytoplasm]

277. Magnesium transport in/out via permease (no H+)
   Magnesium [cytoplasm] ⇌ Magnesium [extracellular space]

278. Isocitrate transport in via Mg complex
   H+ [extracellular space] + Isocitrate [extracellular space] + Magnesium [extracellular space] → H+ [cytoplasm] + Isocitrate [cytoplasm] + Magnesium [cytoplasm]

279. L lactate reversible transport via proton symport
   H+ [extracellular space] + L-Lactate [extracellular space] ⇌ H+ [cytoplasm] + L-Lactate [cytoplasm]

280. Malate HNa lactate antiporter
   2 H+ [extracellular space] + L-Lactate [cytoplasm] + L-Malate [extracellular space] + Sodium [cytoplasm] → 2 H+ [cytoplasm] + L-Lactate [extracellular space] + L-Malate [cytoplasm] + Sodium [extracellular space]

281. D-ribose transport via ABC system, EC 3.6.3.17
   ATP [cytoplasm] + H2O [cytoplasm] + D-Ribose [extracellular space] → ADP [cytoplasm] + H+ [cytoplasm] + Phosphate [cytoplasm] + D-Ribose [cytoplasm]

282. D ribose transport out via ABC system
   ATP [cytoplasm] + H2O [cytoplasm] + D-Ribose [cytoplasm] → ADP [cytoplasm] + H+ [cytoplasm] + Phosphate [cytoplasm] + D-Ribose [extracellular space]

283. Copper transport via ABC system, EC 3.6.3.4
   ATP [cytoplasm] + Copper [extracellular space] + H2O [cytoplasm] → ADP [cytoplasm] + Copper [cytoplasm] + H+ [cytoplasm] + Phosphate [cytoplasm]

284. Copper export via ATPase, EC 3.6.3, 3.6.3.4
   ATP [cytoplasm] + Copper [cytoplasm] + H2O [cytoplasm] → ADP [cytoplasm] + Copper [extracellular space] + H+ [cytoplasm] + Phosphate [cytoplasm]

Subsystem: Transport